Pseudomonas_aeruginosa_W16407_SEED_model (liaochen1988/Source_code_for_Pseudomonas_Metabolomics_Paper): Fructose and mannose metabolism
Organism: Pseudomonas aeruginosa
10 reactions and 13 genes.
The model file names no subsystems; reactions are grouped by the subsystem or pathway that their identifiers have in BiGG, VMH, KEGG or MetaCyc, so a group may be only a fragment of its pathway.

1. ATP:D-fructose-1-phosphate 6-phosphotransferase (rxn01492_c0), EC 2.7.1.56
   ATP + D-fructose-1-phosphate ⇌ ADP + H+ + D-fructose-1,6-bisphosphate  (cytosol_0)
   Genes: fig|287.6633.peg.1596 and unknown gene

2. ATP:6-deoxy-L-galactose 1-phosphotransferase (rxn02262_c0), EC 2.7.1.52
   ATP + L-Fucose ⇌ ADP + H+ + L-Fucose 1-phosphate  (cytosol_0)
   Genes: fig|287.6633.peg.1596

3. D-Fructose 1-phosphate D-glyceraldehyde-3-phosphate-lyase (rxn01870_c0), EC 4.1.2.13
   D-fructose-1-phosphate ⇌ Glycerone-phosphate + D-Glyceraldehyde  (cytosol_0)
   Genes: fig|287.6633.peg.592

4. L-Rhamnulose-1-phosphate lactaldehyde-lyase (rxn01621_c0), EC 4.1.2.19
   L-Rhamnulose 1-phosphate ⇌ Glycerone-phosphate + L-Lactaldehyde  (cytosol_0)
   Genes: fig|287.6633.peg.1537

5. ATP:D-glyceraldehyde 3-phosphotransferase (rxn00780_c0), EC 2.7.1.28
   ATP + D-Glyceraldehyde ⇌ ADP + H+ + Glyceraldehyde3-phosphate  (cytosol_0)
   Genes: fig|287.6633.peg.4564

6. D-Mannitol:NAD+ 2-oxidoreductase (rxn00629_c0), EC 1.1.1.11, 1.1.1.124, 1.1.1.138
   NAD + D-Mannitol ⇌ NADH + H+ + D-Fructose  (cytosol_0)
   Genes: fig|287.6633.peg.3073

7. D-Mannose 6-phosphate 1,6-phosphomutase (rxn01329_c0), EC 5.4.2.8
   D-mannose-6-phosphate ⇌ D-Mannose1-phosphate  (cytosol_0)
   Genes: fig|287.6633.peg.2277 or fig|287.6633.peg.6201

8. GTP:alpha-D-mannose-1-phosphate guanylyltransferase (rxn00641_c0), EC 2.7.7.13
   GTP + D-Mannose1-phosphate ⇌ PPi + GDP-mannose  (cytosol_0)
   Genes: (fig|287.6633.peg.3191 or fig|287.6633.peg.1606 or fig|287.6633.peg.6391) or (fig|287.6633.peg.1606 or fig|287.6633.peg.6391 or fig|287.6633.peg.3191)

9. GDP mannose 4 6 hydro lyase GDP 4 dehydro 6 deoxy D mannose forming (rxn00642_c0), EC 4.2.1.47
   GDP-mannose → H2O + GDP-4-dehydro-D-rhamnose  (cytosol_0)
   Genes: fig|287.6633.peg.6392 or fig|287.6633.peg.6393

10. GDP-D-mannose:NAD+ 6-oxidoreductase (rxn00638_c0), EC 1.1.1.132
   H2O + 2 NAD + GDP-mannose ⇌ 2 NADH + 3 H+ + GDP-D-mannuronate  (cytosol_0)
   Genes: fig|287.6633.peg.1618 or fig|287.6633.peg.1618

Genes: fig|287.6633.peg.6392, fig|287.6633.peg.6393, fig|287.6633.peg.3191, fig|287.6633.peg.1606, fig|287.6633.peg.6391, fig|287.6633.peg.4564, fig|287.6633.peg.1596, fig|287.6633.peg.1618, fig|287.6633.peg.592, fig|287.6633.peg.3073, fig|287.6633.peg.1537, fig|287.6633.peg.2277, fig|287.6633.peg.6201